A KEGG organism pathway
Organism: Thiohalobacter thiocyanaticus (Prokaryotes > Bacteria > other Gammaproteobacteria > Thiohalobacter)
Derived from the reference map by orthology, which does not show that the pathway is active here.

Reaction sequence 1
1) Sulfate => Adenylyl sulfate. ATP + Sulfate <=> Diphosphate + Adenylyl sulfate (R00529, EC 2.7.7.4). Catalysed by sulfate adenylyltransferase: FOKN1_0573, FOKN1_1877.
2) Adenylyl sulfate => Sulfite. AMP + Sulfite + FAD <=> Adenylyl sulfate + FADH2 (R08553, EC 1.8.99.2). Catalysed by adenylylsulfate reductase, subunit A: FOKN1_1663; adenylylsulfate reductase, subunit B: FOKN1_1662.
3) Sulfite => Protein-trisulfide. Protein-trisulfide + NAD+ + 3 H2O <=> Protein dithiol + Sulfite + NADH + H+ (R00861, EC 1.8.1.22). Catalysed by dissimilatory sulfite reductase alpha subunit: FOKN1_1306, FOKN1_1945; dissimilatory sulfite reductase beta subunit: FOKN1_1307, FOKN1_1946; dissimilatory sulfite reductase flavoprotein subunit: FOKN1_1953.
4) Protein-trisulfide => Hydrogen sulfide. Hydrogen sulfide + Protein dithiol + 2 p-Benzoquinone <=> Protein-trisulfide + 2 Hydroquinone (R13227, EC 1.8.5.10). Catalysed by [DsrC]-trisulfide reductase subunit M: FOKN1_1951; [DsrC]-trisulfide reductase subunit K: FOKN1_1952; [DsrC]-trisulfide reductase subunit J: FOKN1_1954; [DsrC]-trisulfide reductase subunit O: FOKN1_1955; [DsrC]-trisulfide reductase subunit P: FOKN1_1956.

Further reactions
- Thiosulfate => Tetrathionate. 2 Thiosulfate + 2 Ferricytochrome c <=> Tetrathionate + 2 Ferrocytochrome c (R00029, EC 1.8.2.2). Catalysed by thiosulfate dehydrogenase: FOKN1_1302.
- Thiosulfate => Sulfate. Thiosulfate + 5 H2O + 8 Ferricytochrome c <=> 2 Sulfate + 8 Ferrocytochrome c + 10 H+ (R10151). Catalysed by L-cysteine S-thiosulfotransferase: FOKN1_1149; L-cysteine S-thiosulfotransferase: FOKN1_1152; S-sulfosulfanyl-L-cysteine sulfohydrolase: FOKN1_1148; sulfur-oxidizing protein SoxY: FOKN1_1151; sulfur-oxidizing protein SoxZ: FOKN1_1150.
- Hydrogen sulfide => Sulfur. Hydrogen sulfide + 2 Ferricytochrome c <=> Sulfur + 2 Ferrocytochrome c + 2 H+ (R09499, EC 1.8.2.3). Catalysed by sulfide dehydrogenase [flavocytochrome c] flavoprotein chain: FOKN1_0726; cytochrome subunit of sulfide dehydrogenase: FOKN1_0725.

Name of this pathway: Sulfur cycle - Thiohalobacter thiocyanaticus
KEGG pathway ttc01320
Class: Pathway map

Sulfur is one of the six most common chemical elements CHNOPS that constitute living organisms. This map shows a biogeochemical cycle of sulfur compounds and how different microorganisms are responsible for chemical transformations under different environments including atmospheric, hydrospheric and lithospheric environments. Details of chemical reactions and responsible enzymes are shown in map00920 for Sulfur metabolism. Here chemical transformations are represented by KEGG modules, including sulfur reduction from elemental sulfur to hydrogen sulfide by sulfur-reducing bacteria and archaea, sulfide oxidation from hydrogen sulfide to elemental sulfur by sulfur-oxidizing phototrophs, sulfur oxidataion from thiosulfate to sulfate by sulfur-oxidizing chemotrophs, dissimilatory sulfate reduction by sulfate-reducing bacteria and archaea, and assimilatory sulfate reduction by both prokaryotes and eukaryotes excluding animals.

Modules complete in this genome
- Sulfur oxidation, SOX system, thiosulfate => sulfate (M00595)
- Dissimilatory sulfate reduction, sulfate => H2S (M00596)
- Sulfide oxidation, sulfide => sulfur (M00985)
